Biosynthesis of nucleotide sugars - Polynucleobacter sp. HIN6
KEGG pathway polh01250
Organism: Polynucleobacter sp. HIN6 (Prokaryotes > Bacteria > Betaproteobacteria > Polynucleobacter)
Projected from a reference pathway through KEGG orthologs, so not all of it need apply to this organism.
Only part of this genome's gene assignments is listed here.
Class: Pathway map

[Reactions]
- alpha-D-Glucosamine 1-phosphate => N-Acetyl-alpha-D-glucosamine 1-phosphate. Acetyl-CoA + alpha-D-Glucosamine 1-phosphate <=> CoA + N-Acetyl-alpha-D-glucosamine 1-phosphate (R05332, EC 2.3.1.157). Catalysed by bifunctional UDP-N-acetylglucosamine pyrophosphorylase / glucosamine-1-phosphate N-acetyltransferase: glmU (PHIN6_17080).
- N-Acetyl-alpha-D-glucosamine 1-phosphate => UDP-N-acetyl-alpha-D-glucosamine. UTP + N-Acetyl-alpha-D-glucosamine 1-phosphate <=> Diphosphate + UDP-N-acetyl-alpha-D-glucosamine (R00416, EC 2.7.7.23). Catalysed by bifunctional UDP-N-acetylglucosamine pyrophosphorylase / glucosamine-1-phosphate N-acetyltransferase: glmU.
